Pathway: Metabolic pathways - Roseimicrobium sp. ORNL1 (part 7 of 7)
KEGG pathway roo01100
Organism: Roseimicrobium sp. ORNL1 (Prokaryotes > Bacteria > Verrucomicrobiota > Roseimicrobium)
Projected from a reference pathway through KEGG orthologs, so not all of it need apply to this organism.

Further reactions:
- sn-Glycerol 3-phosphate <=> Glycerone phosphate. sn-Glycerol 3-phosphate + FAD <=> Glycerone phosphate + FADH2 (R00848, EC 1.1.5.3). Catalysed by glycerol-3-phosphate dehydrogenase: G5S37_23630.
- sn-Glycerol 3-phosphate <=> 1-Acyl-sn-glycerol 3-phosphate. Acyl phosphate + sn-Glycerol 3-phosphate <=> 1-Acyl-sn-glycerol 3-phosphate + Orthophosphate (R12241, EC 2.3.1.275). Catalysed by acyl phosphate:glycerol-3-phosphate acyltransferase: plsY (G5S37_22900).
- 1,2-Diacyl-sn-glycerol <=> 3-D-Glucosyl-1,2-diacylglycerol. UDP-glucose + 1,2-Diacyl-sn-glycerol <=> UDP + 3-D-Glucosyl-1,2-diacylglycerol (R02689, EC 2.4.1.315). Catalysed by processive 1,2-diacylglycerol beta-glucosyltransferase: G5S37_03165.
- 3-D-Glucosyl-1,2-diacylglycerol <=> Diglucosyldiacylglycerol. 3-D-Glucosyl-1,2-diacylglycerol + UDP-glucose <=> Diglucosyldiacylglycerol + UDP (R04377, EC 2.4.1.315). Catalysed by processive 1,2-diacylglycerol beta-glucosyltransferase: G5S37_03165.
- N-Acetyl-D-glucosamine 6-phosphate <=> D-Glucosamine 6-phosphate. N-Acetyl-D-glucosamine 6-phosphate + H2O <=> D-Glucosamine 6-phosphate + Acetate (R02059, EC 3.5.1.25). Catalysed by N-acetylglucosamine-6-phosphate deacetylase: G5S37_23790, G5S37_27135.
- N-Acetyl-D-glucosamine 6-phosphate <=> N-Acetylmuramic acid 6-phosphate. (R)-Lactate + N-Acetyl-D-glucosamine 6-phosphate <=> N-Acetylmuramic acid 6-phosphate + H2O (R08555, EC 4.2.1.126). Catalysed by N-acetylmuramic acid 6-phosphate etherase: G5S37_22790.
- CDP-diacylglycerol <=> Phosphatidylglycerophosphate. CDP-diacylglycerol + sn-Glycerol 3-phosphate <=> CMP + Phosphatidylglycerophosphate (R01801, EC 2.7.8.5). Catalysed by CDP-diacylglycerol---glycerol-3-phosphate 3-phosphatidyltransferase: pgsA (G5S37_02335).
- CDP-diacylglycerol + Phosphatidylglycerol <=> Cardiolipin. Phosphatidylglycerol + CDP-diacylglycerol <=> Cardiolipin + CMP (R02030, EC 2.7.8.41). Catalysed by cardiolipin synthase (CMP-forming): G5S37_19360.
- Cardiolipin <=> Phosphatidylglycerol. 2 Phosphatidylglycerol <=> Cardiolipin + Glycerol (R07390, EC 2.7.8.-). Catalysed by cardiolipin synthase A/B: G5S37_06775, G5S37_12065, cls (G5S37_12620), cls (G5S37_18725), G5S37_22750.
- Cardiolipin <=> Phosphatidylglycerol. Phosphatidylglycerol + Phosphatidylethanolamine <=> Cardiolipin + Ethanolamine (R11062, EC 2.7.8.-). Catalysed by cardiolipin synthase C: G5S37_02975, G5S37_12490.
- D-Glucose 6-phosphate <=> D-Glucose. ATP + D-Glucose <=> ADP + D-Glucose 6-phosphate (R00299, EC 2.7.1.2). Catalysed by glucokinase: G5S37_09800, G5S37_17810, G5S37_30855.
- D-Glucose 6-phosphate <=> D-Fructose 6-phosphate (R00771, EC 5.3.1.9). Catalysed by glucose-6-phosphate isomerase: G5S37_21345.
- Lactosylceramide <=> Lactosylceramide sulfate. Lactosylceramide sulfate + H2O <=> Lactosylceramide + Sulfate (R12961, EC 3.1.6.8). Catalysed by arylsulfatase A: G5S37_02980, G5S37_07185, G5S37_12155, G5S37_18495, G5S37_19770, G5S37_23960.
- Glutathione <=> Cys-Gly. Glutathione + H2O <=> Cys-Gly + L-Glutamate (R00494, EC 3.4.19.13). Catalysed by gamma-glutamyltranspeptidase / glutathione hydrolase: ggt (G5S37_31785).
- Cys-Gly <=> Glycine + L-Cysteine. Cys-Gly + H2O <=> L-Cysteine + Glycine (R00899, EC 3.4.11.2). Catalysed by aminopeptidase N: G5S37_30375.
- Glutathione <=> (5-L-Glutamyl)-L-amino acid. Glutathione + L-Amino acid <=> Cys-Gly + (5-L-Glutamyl)-L-amino acid (R01262, EC 2.3.2.2). Catalysed by gamma-glutamyltranspeptidase / glutathione hydrolase: ggt.
- Glutathione <=> R-S-Glutathione. RX + Glutathione <=> Halide + R-S-Glutathione (R03522, EC 2.5.1.18). Catalysed by glutathione S-transferase: G5S37_02410, G5S37_29960.
- R-S-Glutathione <=> R-S-Cysteinylglycine. R-S-Glutathione + H2O <=> R-S-Cysteinylglycine + L-Glutamate (R03916, EC 2.3.2.2). Catalysed by gamma-glutamyltranspeptidase / glutathione hydrolase: ggt.
- R-S-Cysteinylglycine <=> S-Substituted L-cysteine. R-S-Cysteinylglycine + H2O <=> S-Substituted L-cysteine + Glycine (R04951, EC 3.4.11.2). Catalysed by aminopeptidase N: G5S37_30375.
- Glutathione disulfide <=> Glutathione. Hydrogen peroxide + 2 Glutathione <=> Glutathione disulfide + 2 H2O (R00274, EC 1.11.1.9). Catalysed by glutathione peroxidase: G5S37_01410, G5S37_12375.
- L-Fucono-1,5-lactone <=> L-Fuconate. L-Fucono-1,5-lactone + H2O <=> L-Fuconate (R10689, EC 3.1.1.120). Catalysed by L-fucono-1,5-lactonase: G5S37_22860.
- 4-Carboxy-4-hydroxy-2-oxoadipate <=> Oxaloacetate. 4-Carboxy-4-hydroxy-2-oxoadipate <=> Oxaloacetate + Pyruvate (R00350, EC 4.1.3.17). Catalysed by 4-hydroxy-4-methyl-2-oxoglutarate aldolase: G5S37_08385, G5S37_11930, G5S37_28270.
- 4-Hydroxy-2-oxoglutarate <=> Glyoxylate. 4-Hydroxy-2-oxoglutarate <=> Pyruvate + Glyoxylate (R00470, EC 4.1.3.42). Catalysed by 2-dehydro-3-deoxyphosphogluconate aldolase / (4S)-4-hydroxy-2-oxoglutarate aldolase: eda.
- Formamide <=> Ammonia. Formamide + H2O <=> Formate + Ammonia (R00524, EC 3.5.1.49). Catalysed by formamidase: G5S37_05255.
- Nitrile <=> Ammonia. Nitrile + 2 H2O <=> Carboxylate + Ammonia (R00540, EC 3.5.5.1). Catalysed by nitrilase: G5S37_06175.
- L-Asparagine <=> L-Aspartate. ATP + L-Aspartate + L-Glutamine + H2O <=> AMP + Diphosphate + L-Asparagine + L-Glutamate (R00578, EC 6.3.5.4). Catalysed by asparagine synthase (glutamine-hydrolysing): asnB (G5S37_21905), asnB (G5S37_22270), asnB (G5S37_24165).
- ITP <=> IMP. ITP + H2O <=> IMP + Diphosphate (R00720, EC 3.6.1.66). Catalysed by XTP/dITP diphosphohydrolase: G5S37_00995; nucleoside triphosphate diphosphatase: mazG.
- ITP <=> IDP. ATP + IDP <=> ADP + ITP (R00722, EC 2.7.4.6). Catalysed by nucleoside-diphosphate kinase: ndk.
- Ethanol <=> Acetaldehyde. Ethanol + NADP+ <=> Acetaldehyde + NADPH + H+ (R00746, EC 1.1.1.2). Catalysed by alcohol/geraniol dehydrogenase (NADP+): G5S37_08310; alcohol dehydrogenase (NADP+): G5S37_29595, G5S37_29675.
- Ethanol <=> Acetaldehyde. Ethanol + NAD+ <=> Acetaldehyde + NADH + H+ (R00754, EC 1.1.1.1). Catalysed by alcohol dehydrogenase, propanol-preferring: G5S37_12300, G5S37_12780.
- D-Sorbitol <=> D-Fructose. D-Sorbitol + NAD+ <=> D-Fructose + NADH + H+ (R00875, EC 1.1.1.14). Catalysed by L-iditol 2-dehydrogenase: G5S37_04780, G5S37_26435.
- Dolichyl phosphate D-mannose <=> GDP-mannose + Dolichyl phosphate. GDP-mannose + Dolichyl phosphate <=> GDP + Dolichyl phosphate D-mannose (R01009, EC 2.4.1.83). Catalysed by dolichol-phosphate mannosyltransferase: G5S37_01130, G5S37_24180.
- D-Ribose <=> D-Ribose 5-phosphate. ATP + D-Ribose <=> ADP + D-Ribose 5-phosphate (R01051, EC 2.7.1.15). Catalysed by ribokinase: G5S37_02960.
- ADP-ribose <=> D-Ribose 5-phosphate. ADP-ribose + H2O <=> AMP + D-Ribose 5-phosphate (R01054, EC 3.6.1.13, 3.6.1.-). Catalysed by ADP-ribose diphosphatase: G5S37_04735.
- 2-Oxosuccinamate <=> Oxaloacetate. 2-Oxosuccinamate + H2O <=> Oxaloacetate + Ammonia (R00348, EC 3.5.1.3). Catalysed by omega-amidase: G5S37_11650.
- Acyl-[acyl-carrier protein] <=> trans-2,3-Dehydroacyl-[acyl-carrier protein]. Acyl-[acyl-carrier protein] + NADP+ <=> trans-2,3-Dehydroacyl-[acyl-carrier protein] + NADPH + H+ (R01404, EC 1.3.1.10, 1.3.1.-). Catalysed by enoyl-[acyl-carrier protein] reductase I: G5S37_31590; mitochondrial enoyl-[acyl-carrier protein] reductase / trans-2-enoyl-CoA reductase: G5S37_20485.
- D-Xylonate <=> 2-Dehydro-3-deoxy-D-xylonate. D-Xylonate <=> 2-Dehydro-3-deoxy-D-xylonate + H2O (R02429, EC 4.2.1.82). Catalysed by xylonate dehydratase: G5S37_23945.
- 2-Dehydro-3-deoxy-D-xylonate <=> Pyruvate. 2-Dehydro-3-deoxy-D-xylonate <=> Pyruvate + Glycolaldehyde (R01782, EC 4.1.2.28). Catalysed by 2-dehydro-3-deoxy-D-pentonate aldolase: G5S37_13650.
- 2-Dehydro-3-deoxy-D-xylonate <=> 2,5-Dioxopentanoate. 2-Dehydro-3-deoxy-D-xylonate <=> 2,5-Dioxopentanoate + H2O (R09186, EC 4.2.1.141). Catalysed by 2-dehydro-3-deoxy-D-arabinonate dehydratase: G5S37_23855.
- D-Xylose <=> D-Xylulose (R01432, EC 5.3.1.5). Catalysed by xylose isomerase: G5S37_13545, xylA.
- Cob(I)alamin <=> Cobamide coenzyme. ATP + Cob(I)alamin <=> Triphosphate + Cobamide coenzyme (R01492, EC 2.5.1.17). Catalysed by cob(I)alamin adenosyltransferase: G5S37_07915.
- Deoxycytidine <=> dCMP. dCMP + H2O <=> Deoxycytidine + Orthophosphate (R01664, EC 3.1.3.5). Catalysed by 5'/3'-nucleotidase: surE.
- Pyridoxal <=> Pyridoxamine. Pyridoxamine + H2O + Oxygen <=> Pyridoxal + Ammonia + Hydrogen peroxide (R01710, EC 1.4.3.5). Catalysed by pyridoxamine 5'-phosphate oxidase: pdxH.
- Pyridoxal <=> Pyridoxine. Pyridoxine + Oxygen <=> Pyridoxal + Hydrogen peroxide (R01711, EC 1.4.3.5). Catalysed by pyridoxamine 5'-phosphate oxidase: pdxH.
- (R)-S-Lactoylglutathione <=> (R)-Lactate. (R)-S-Lactoylglutathione + H2O <=> Glutathione + (R)-Lactate (R01736, EC 3.1.2.6). Catalysed by hydroxyacylglutathione hydrolase: G5S37_07960, G5S37_19670.
- O-Acetyl-L-homoserine <=> L-Homoserine. Acetyl-CoA + L-Homoserine <=> CoA + O-Acetyl-L-homoserine (R01776, EC 2.3.1.31). Catalysed by homoserine O-acetyltransferase/O-succinyltransferase: G5S37_08525.
- O-Acetyl-L-homoserine <=> L-Homocysteine. O-Acetyl-L-homoserine + Thiosulfate + Thioredoxin + H+ <=> L-Homocysteine + Sulfite + Thioredoxin disulfide + Acetate (R02026). Catalysed by cystathionine gamma-synthase: G5S37_08180.
- Imidazole-4-acetaldehyde <=> Imidazole-4-acetate. Imidazole-4-acetaldehyde + NAD+ + H2O <=> Imidazole-4-acetate + NADH + H+ (R04065, EC 1.2.1.3). Catalysed by aldehyde dehydrogenase (NAD+): G5S37_15645.
- N-Methylhistamine <=> Methylimidazole acetaldehyde. N-Methylhistamine + H2O + Oxygen <=> Methylimidazole acetaldehyde + Ammonia + Hydrogen peroxide (R04674, EC 1.4.3.4). Catalysed by monoamine oxidase: G5S37_23785.
- Mannitol <=> D-Mannitol 1-phosphate. D-Mannitol 1-phosphate + H2O <=> Mannitol + Orthophosphate (R02167, EC 3.1.3.22). Catalysed by mannitol-1-/sugar-/sorbitol-6-phosphatase: G5S37_15140.
- Nicotinamide-beta-riboside <=> Nicotinamide D-ribonucleotide. Nicotinamide D-ribonucleotide + H2O <=> Nicotinamide-beta-riboside + Orthophosphate (R02323, EC 3.1.3.5). Catalysed by 5'/3'-nucleotidase: surE.
- Nicotinamide D-ribonucleotide <=> NAD+. NAD+ + H2O <=> AMP + Nicotinamide D-ribonucleotide (R00103, EC 3.6.1.9). Catalysed by nucleoside triphosphate diphosphatase: mazG.
- Nicotinamide D-ribonucleotide <=> NAD+. ATP + Nicotinamide D-ribonucleotide <=> Diphosphate + NAD+ (R00137, EC 2.7.7.1). Catalysed by HTH-type transcriptional regulator, transcriptional repressor of NAD biosynthesis genes: G5S37_19080.
- Nicotinamide-beta-riboside <=> Nicotinamide D-ribonucleotide. ATP + Nicotinamide-beta-riboside <=> ADP + Nicotinamide D-ribonucleotide (R02324, EC 2.7.1.22). Catalysed by HTH-type transcriptional regulator, transcriptional repressor of NAD biosynthesis genes: G5S37_19080.
- 2-Dehydro-3-deoxy-L-rhamnonate <=> 2,4-Diketo-3-deoxy-L-fuconate. 2-Dehydro-3-deoxy-L-rhamnonate + NAD+ <=> 2,4-Diketo-3-deoxy-L-fuconate + NADH + H+ (R11339, EC 1.1.1.401). Catalysed by 2-dehydro-3-deoxy-L-rhamnonate dehydrogenase (NAD+): G5S37_23950.
- Deoxyuridine <=> dUMP. dUMP + H2O <=> Deoxyuridine + Orthophosphate (R02102, EC 3.1.3.5). Catalysed by 5'/3'-nucleotidase: surE.
- (R)-S-Lactoylglutathione <=> Methylglyoxal. (R)-S-Lactoylglutathione <=> Glutathione + Methylglyoxal (R02530, EC 4.4.1.5). Catalysed by lactoylglutathione lyase: G5S37_02045, G5S37_16740, G5S37_17265, G5S37_20500.
- beta-D-Fructose 6-phosphate <=> alpha-D-Glucose 6-phosphate. alpha-D-Glucose 6-phosphate <=> beta-D-Fructose 6-phosphate (R02740, EC 5.3.1.9). Catalysed by glucose-6-phosphate isomerase: G5S37_21345.
- 2-Deoxy-D-ribose 5-phosphate <=> D-Glyceraldehyde 3-phosphate. 2-Deoxy-D-ribose 5-phosphate <=> D-Glyceraldehyde 3-phosphate + Acetaldehyde (R01066, EC 4.1.2.4). Catalysed by deoxyribose-phosphate aldolase: deoC (G5S37_14170).
- 2-Deoxy-D-ribose 5-phosphate <=> Deoxyribose. 2-Deoxy-D-ribose 5-phosphate + ADP <=> Deoxyribose + ATP (R02750, EC 2.7.1.15). Catalysed by ribokinase: G5S37_02960.
- 3-Oxoacyl-[acyl-carrier protein] <=> (3R)-3-Hydroxyacyl-[acyl-carrier protein]. (3R)-3-Hydroxyacyl-[acyl-carrier protein] + NADP+ <=> 3-Oxoacyl-[acyl-carrier protein] + NADPH + H+ (R02767, EC 1.1.1.100). Catalysed by 3-oxoacyl-[acyl-carrier protein] reductase: G5S37_03480, G5S37_10220, G5S37_12770, fabG, G5S37_22145, G5S37_26990, G5S37_27350.
- (3R)-3-Hydroxyacyl-[acyl-carrier protein] <=> trans-2,3-Dehydroacyl-[acyl-carrier protein]. (3R)-3-Hydroxyacyl-[acyl-carrier protein] <=> trans-2,3-Dehydroacyl-[acyl-carrier protein] + H2O (R10208, EC 4.2.1.59). Catalysed by 3-hydroxyacyl-[acyl-carrier-protein] dehydratase: G5S37_12190; UDP-3-O-[3-hydroxymyristoyl] N-acetylglucosamine deacetylase / 3-hydroxyacyl-[acyl-carrier-protein] dehydratase: G5S37_26130.
- UDP-N-acetylmuramoyl-L-alanine <=> UDP-N-acetylmuramoyl-L-alanyl-D-glutamate. ATP + UDP-N-acetylmuramoyl-L-alanine + D-Glutamate <=> ADP + Orthophosphate + UDP-N-acetylmuramoyl-L-alanyl-D-glutamate (R02783, EC 6.3.2.9). Catalysed by UDP-N-acetylmuramoylalanine--D-glutamate ligase: murD (G5S37_07440).
- UDP-N-acetylmuramoyl-L-alanyl-gamma-D-glutamyl-L-lysine <=> UDPMurNAc(oyl-L-Ala-D-gamma-Glu-L-Lys-D-Ala-D-Ala). ATP + UDP-N-acetylmuramoyl-L-alanyl-gamma-D-glutamyl-L-lysine + D-Alanyl-D-alanine <=> ADP + Orthophosphate + UDPMurNAc(oyl-L-Ala-D-gamma-Glu-L-Lys-D-Ala-D-Ala) (R04573, EC 6.3.2.10). Catalysed by UDP-N-acetylmuramoyl-tripeptide--D-alanyl-D-alanine ligase: G5S37_07430.
- UDPMurNAc(oyl-L-Ala-D-gamma-Glu-L-Lys-D-Ala-D-Ala) <=> MurAc(oyl-L-Ala-D-gamma-Glu-L-Lys-D-Ala-D-Ala)-diphospho-undecaprenol. UDPMurNAc(oyl-L-Ala-D-gamma-Glu-L-Lys-D-Ala-D-Ala) + di-trans,poly-cis-Undecaprenyl phosphate <=> UMP + MurAc(oyl-L-Ala-D-gamma-Glu-L-Lys-D-Ala-D-Ala)-diphospho-undecaprenol (R05629, EC 2.7.8.13). Catalysed by phospho-N-acetylmuramoyl-pentapeptide-transferase: G5S37_07435.
- MurAc(oyl-L-Ala-D-gamma-Glu-L-Lys-D-Ala-D-Ala)-diphospho-undecaprenol <=> Undecaprenyl-diphospho-N-acetylmuramoyl-(N-acetylglucosamine)-L-alanyl-gamma-D-glutamyl-L-lysyl-D-alanyl-D-alanine. MurAc(oyl-L-Ala-D-gamma-Glu-L-Lys-D-Ala-D-Ala)-diphospho-undecaprenol + UDP-N-acetyl-alpha-D-glucosamine <=> Undecaprenyl-diphospho-N-acetylmuramoyl-(N-acetylglucosamine)-L-alanyl-gamma-D-glutamyl-L-lysyl-D-alanyl-D-alanine + UDP (R05662, EC 2.4.1.227). Catalysed by UDP-N-acetylglucosamine--N-acetylmuramyl-(pentapeptide) pyrophosphoryl-undecaprenol N-acetylglucosamine transferase: murG.
- XTP <=> Xanthosine 5'-phosphate. XTP + H2O <=> Xanthosine 5'-phosphate + Diphosphate (R02720, EC 3.6.1.66). Catalysed by XTP/dITP diphosphohydrolase: G5S37_00995.
- 5-Hydroxyindoleacetaldehyde <=> Serotonin. Serotonin + H2O + Oxygen <=> 5-Hydroxyindoleacetaldehyde + Ammonia + Hydrogen peroxide (R02908, EC 1.4.3.4). Catalysed by monoamine oxidase: G5S37_23785.
- Pantetheine <=> Pantetheine 4'-phosphate. ATP + Pantetheine <=> ADP + Pantetheine 4'-phosphate (R02971, EC 2.7.1.33). Catalysed by type III pantothenate kinase: G5S37_30850.
- UDP-N-acetylmuramoyl-L-alanine <=> UDP-N-acetylmuramate. ATP + UDP-N-acetylmuramate + L-Alanine <=> ADP + Orthophosphate + UDP-N-acetylmuramoyl-L-alanine (R03193, EC 6.3.2.8). Catalysed by UDP-N-acetylmuramate--alanine ligase: murC (G5S37_04565).
- O-Acetyl-L-homoserine <=> L-Cystathionine. O-Acetyl-L-homoserine + L-Cysteine <=> L-Cystathionine + Acetate (R03217, EC 2.5.1.48). Catalysed by cystathionine gamma-synthase: G5S37_08180.
- 4-Trimethylammoniobutanal <=> 4-Trimethylammoniobutanoate. 4-Trimethylammoniobutanal + NAD+ + H2O <=> 4-Trimethylammoniobutanoate + NADH + H+ (R03283, EC 1.2.1.3). Catalysed by aldehyde dehydrogenase (NAD+): G5S37_15645.
- 3-Carboxy-cis,cis-muconate <=> 3,4-Dihydroxybenzoate. 3,4-Dihydroxybenzoate + Oxygen <=> 3-Carboxy-cis,cis-muconate (R01631, EC 1.13.11.3). Catalysed by protocatechuate 3,4-dioxygenase, beta subunit: G5S37_27300.
- 2',3'-Cyclic AMP <=> 3'-AMP. 2',3'-Cyclic AMP + H2O <=> 3'-AMP (R03537, EC 3.1.4.16). Catalysed by 2',3'-cyclic-nucleotide 2'-phosphodiesterase: G5S37_04920.
- 3'-AMP <=> Adenosine. 3'-AMP + H2O <=> Adenosine + Orthophosphate (R01562, EC 3.1.3.6). Catalysed by 5'/3'-nucleotidase: surE.
- 2',3'-Cyclic UMP <=> 3'-UMP. 2',3'-Cyclic UMP + H2O <=> 3'-UMP (R03538, EC 3.1.4.16). Catalysed by 2',3'-cyclic-nucleotide 2'-phosphodiesterase: G5S37_04920.
- 3'-UMP <=> Uridine. 3'-UMP + H2O <=> Uridine + Orthophosphate (R01877, EC 3.1.3.6). Catalysed by 5'/3'-nucleotidase: surE.
- Carbamate <=> Carbamoyl phosphate. ATP + Carbamate <=> ADP + Carbamoyl phosphate (R01395, EC 6.3.5.5). Catalysed by carbamoyl-phosphate synthase large subunit: carB; carbamoyl-phosphate synthase small subunit: carA.
- D-Allose 6-phosphate <=> D-Allulose 6-phosphate (R09030, EC 5.3.1.6). Catalysed by ribose 5-phosphate isomerase B: rpiB.
- L-Selenocysteine <=> L-Alanine + Hydrogen selenide. L-Selenocysteine + Reduced acceptor <=> Hydrogen selenide + L-Alanine + Acceptor (R03599, EC 4.4.1.16). Catalysed by cysteine desulfurase / selenocysteine lyase: G5S37_21515, G5S37_28000.
- Glutaminyl-tRNA <=> L-Glutamine. ATP + L-Glutamine + tRNA(Gln) <=> AMP + Diphosphate + Glutaminyl-tRNA (R03652, EC 6.1.1.18). Catalysed by glutaminyl-tRNA synthetase: G5S37_17650.
- Aminoacetone <=> Methylglyoxal. Aminoacetone + H2O + Oxygen <=> Methylglyoxal + Ammonia + Hydrogen peroxide (R02529, EC 1.4.3.4). Catalysed by monoamine oxidase: G5S37_23785.
- Phylloquinone <=> Phylloquinol. Phylloquinone + NADH + H+ <=> Phylloquinol + NAD+ (R03816, EC 1.6.5.2). Catalysed by NAD(P)H dehydrogenase (quinone): wrbA.
- Glutaminyl-tRNA <=> L-Glutamyl-tRNA(Gln). Glutaminyl-tRNA + L-Glutamate + Orthophosphate + ADP <=> L-Glutamyl-tRNA(Gln) + L-Glutamine + ATP + H2O (R03905, EC 6.3.5.7). Catalysed by aspartyl-tRNA(Asn)/glutamyl-tRNA(Gln) amidotransferase subunit A: gatA (G5S37_18505); aspartyl-tRNA(Asn)/glutamyl-tRNA(Gln) amidotransferase subunit B: gatB (G5S37_09315); aspartyl-tRNA(Asn)/glutamyl-tRNA(Gln) amidotransferase subunit C: gatC (G5S37_18510).
- 2',3'-Cyclic CMP <=> 3'-CMP. 2',3'-Cyclic CMP + H2O <=> 3'-CMP (R03929, EC 3.1.4.16). Catalysed by 2',3'-cyclic-nucleotide 2'-phosphodiesterase: G5S37_04920.
- 3'-CMP <=> Cytidine. 3'-CMP + H2O <=> Cytidine + Orthophosphate (R02370, EC 3.1.3.6). Catalysed by 5'/3'-nucleotidase: surE.
- 3-Hydroxyisovaleryl-CoA <=> 3-Methylcrotonyl-CoA. 3-Hydroxyisovaleryl-CoA <=> 3-Methylcrotonyl-CoA + H2O (R04137, EC 4.2.1.17). Catalysed by 3-hydroxyacyl-CoA dehydrogenase / enoyl-CoA hydratase / 3-hydroxybutyryl-CoA epimerase: G5S37_08275.
- (2S,3S)-3-Hydroxy-2-methylbutanoyl-CoA <=> 2-Methylacetoacetyl-CoA. (2S,3S)-3-Hydroxy-2-methylbutanoyl-CoA + NAD+ <=> 2-Methylacetoacetyl-CoA + NADH + H+ (R04203, EC 1.1.1.35). Catalysed by 3-hydroxyacyl-CoA dehydrogenase / enoyl-CoA hydratase / 3-hydroxybutyryl-CoA epimerase: G5S37_08275.
- (2S,3S)-3-Hydroxy-2-methylbutanoyl-CoA <=> 2-Methylbut-2-enoyl-CoA. (2S,3S)-3-Hydroxy-2-methylbutanoyl-CoA <=> 2-Methylbut-2-enoyl-CoA + H2O (R04204, EC 4.2.1.17). Catalysed by 3-hydroxyacyl-CoA dehydrogenase / enoyl-CoA hydratase / 3-hydroxybutyryl-CoA epimerase: G5S37_08275.
- O-1-Alk-1-enyl-2-acyl-sn-glycero-3-phosphoethanolamine <=> 1-Alkenyl-2-acylglycerol. O-1-Alk-1-enyl-2-acyl-sn-glycero-3-phosphoethanolamine + H2O <=> 1-Alkenyl-2-acylglycerol + Ethanolamine phosphate (R07381, EC 3.1.4.3). Catalysed by phospholipase C: G5S37_11735.
- GM3 <=> Lactosylceramide. Lactosylceramide + N-Acetylneuraminate <=> GM3 + H2O (R03491, EC 3.2.1.18). Catalysed by sialidase-1: G5S37_03850, G5S37_06950, G5S37_08375, G5S37_08380, G5S37_08400, G5S37_19750, G5S37_19785.
- 5-Hydroxyindoleacetaldehyde <=> 5-Hydroxyindoleacetate. 5-Hydroxyindoleacetaldehyde + NAD+ + H2O <=> 5-Hydroxyindoleacetate + H+ + NADH (R04903, EC 1.2.1.3). Catalysed by aldehyde dehydrogenase (NAD+): G5S37_15645.
- 5-Hydroxykynurenamine <=> 4,6-Dihydroxyquinoline. 5-Hydroxykynurenamine + H2O + Oxygen <=> 4,6-Dihydroxyquinoline + Ammonia + Hydrogen peroxide + H2O (R04908, EC 1.4.3.4). Catalysed by monoamine oxidase: G5S37_23785.
- L-Selenocysteine <=> L-Selenocystathionine. O-Phosphorylhomoserine + L-Selenocysteine <=> L-Selenocystathionine + Orthophosphate (R04944, EC 2.5.1.48). Catalysed by cystathionine gamma-synthase: G5S37_08180.
- Selenohomocysteine <=> L-Selenomethionine. Selenohomocysteine + 5-Methyltetrahydropteroyltri-L-glutamate <=> L-Selenomethionine + Tetrahydropteroyltri-L-glutamate (R09365, EC 2.1.1.13, 2.1.1.14). Catalysed by 5-methyltetrahydrofolate--homocysteine methyltransferase: metH; 5-methyltetrahydropteroyltriglutamate--homocysteine methyltransferase: G5S37_08865, metE, G5S37_20410.
- L-Selenomethionine <=> Selenomethionyl-tRNA(Met). ATP + L-Selenomethionine + tRNA(Met) <=> AMP + Diphosphate + Selenomethionyl-tRNA(Met) (R04773, EC 6.1.1.10). Catalysed by methionyl-tRNA synthetase: G5S37_04150.
- L-Selenocysteine <=> L-Selenocystathionine. O-Succinyl-L-homoserine + L-Selenocysteine <=> L-Selenocystathionine + Succinate (R04946, EC 2.5.1.48). Catalysed by cystathionine gamma-synthase: G5S37_08180.
- 2',3'-Cyclic GMP <=> Guanosine 3'-phosphate. 2',3'-Cyclic GMP + H2O <=> Guanosine 3'-phosphate (R05135, EC 3.1.4.16). Catalysed by 2',3'-cyclic-nucleotide 2'-phosphodiesterase: G5S37_04920.
- Guanosine 3'-phosphate <=> Guanosine. Guanosine 3'-phosphate + H2O <=> Guanosine + Orthophosphate (R02148, EC 3.1.3.6). Catalysed by 5'/3'-nucleotidase: surE.
- trans-3-Chloroacrylic acid <=> trans-3-Chloroallyl aldehyde. trans-3-Chloroallyl aldehyde + H2O <=> trans-3-Chloroacrylic acid + 2 H+ (R05237, EC 1.2.1.3). Catalysed by aldehyde dehydrogenase (NAD+): G5S37_15645.
- trans-3-Chloroallyl aldehyde <=> trans-3-Chloro-2-propene-1-ol. trans-3-Chloro-2-propene-1-ol + NAD+ <=> trans-3-Chloroallyl aldehyde + NADH + H+ (R05233, EC 1.1.1.1). Catalysed by alcohol dehydrogenase, propanol-preferring: G5S37_12300, G5S37_12780.
- cis-3-Chloroacrylic acid <=> cis-3-Chloroallyl aldehyde. cis-3-Chloroallyl aldehyde + H2O <=> cis-3-Chloroacrylic acid + 2 H+ (R05238, EC 1.2.1.3). Catalysed by aldehyde dehydrogenase (NAD+): G5S37_15645.
- cis-3-Chloroallyl aldehyde <=> cis-3-Chloro-2-propene-1-ol. cis-3-Chloro-2-propene-1-ol + NAD+ <=> cis-3-Chloroallyl aldehyde + NADH + H+ (R05234, EC 1.1.1.1). Catalysed by alcohol dehydrogenase, propanol-preferring: G5S37_12300, G5S37_12780.
- Chloroacetic acid <=> Chloroacetaldehyde. Chloroacetaldehyde + NAD+ + H2O <=> Chloroacetic acid + NADH + H+ (R05286, EC 1.2.1.3). Catalysed by aldehyde dehydrogenase (NAD+): G5S37_15645.
- cis-2-Chloro-4-carboxymethylenebut-2-en-1,4-olide <=> 2-Chloromaleylacetate. cis-2-Chloro-4-carboxymethylenebut-2-en-1,4-olide + H2O <=> 2-Chloromaleylacetate (R05511, EC 3.1.1.45). Catalysed by carboxymethylenebutenolidase: G5S37_05555, G5S37_18880, G5S37_19155.
- 4-Chlorocatechol <=> 5-Chloro-2-hydroxymuconic semialdehyde. 4-Chlorocatechol + Oxygen <=> 5-Chloro-2-hydroxymuconic semialdehyde (R05406, EC 1.13.11.2). Catalysed by catechol 2,3-dioxygenase: G5S37_19180.
- Biuret <=> Urea-1-carboxylate. Biuret + H2O <=> Urea-1-carboxylate + Ammonia (R05563, EC 3.5.1.84). Catalysed by biuret amidohydrolase: G5S37_08420, G5S37_08430.
- L-Allothreonine <=> Glycine. L-Allothreonine <=> Glycine + Acetaldehyde (R06171, EC 4.1.2.48). Catalysed by threonine aldolase: G5S37_19205.
- 4-Fluoromuconolactone <=> 2-Maleylacetate. 4-Fluoromuconolactone + H2O <=> 2-Maleylacetate + Hydrofluoric acid (R08121, EC 3.1.1.45). Catalysed by carboxymethylenebutenolidase: G5S37_05555, G5S37_18880, G5S37_19155.
- 1D-chiro-Inositol <=> 1-Keto-D-chiro-inositol. 1D-chiro-Inositol + NAD+ <=> 1-Keto-D-chiro-inositol + NADH + H+ (R09951, EC 1.1.1.369). Catalysed by myo-inositol 2-dehydrogenase / D-chiro-inositol 1-dehydrogenase: G5S37_24595, G5S37_26000.
- (S)-2-Aminobutanoate <=> 2-Oxobutanoate. (S)-2-Aminobutanoate + 2-Oxoglutarate <=> 2-Oxobutanoate + L-Glutamate (R10991, EC 2.6.1.42). Catalysed by branched-chain amino acid aminotransferase: G5S37_05860, ilvE.
- H. pylori KDO2-lipid IVA <=> Stearoyl-KDO2-lipid IVA. Octadecanoyl-[acyl-carrier protein] + H. pylori KDO2-lipid IVA <=> Stearoyl-KDO2-lipid IVA + Acyl-carrier protein (R12193, EC 2.3.1.-). Catalysed by Kdo2-lipid IVA lauroyltransferase/acyltransferase: G5S37_18520.
- Acyl-[acyl-carrier protein] <=> Acyl phosphate. Acyl-[acyl-carrier protein] + Orthophosphate <=> Acyl phosphate + Acyl-carrier protein (R12240, EC 2.3.1.274). Catalysed by phosphate acyltransferase: plsX (G5S37_11855).
- Acyl-[acyl-carrier protein] + Malonyl-[acyl-carrier protein] <=> 3-Oxoacyl-[acyl-carrier protein] + CO2 + Acyl-carrier protein (R02768, EC 2.3.1.179). Catalysed by 3-oxoacyl-[acyl-carrier-protein] synthase II: G5S37_18050, fabF, G5S37_22135.

Other genes on the map:
- G5S37_04650: hypothetical protein [K00404; EC 7.1.1.9]
- G5S37_04655: hypothetical protein [K00405]
- G5S37_12680: c-type cytochrome [K00406]
- G5S37_27435: acyl-CoA desaturase [K00507; EC 1.14.19.1]
- atpB (G5S37_29085): F0F1 ATP synthase subunit A [K02108]
- atpF (G5S37_29095): F0F1 ATP synthase subunit B [K02109]
- G5S37_29090: ATPase [K02110]
- G5S37_29105: F0F1 ATP synthase subunit alpha [K02111; EC 7.1.2.2, 7.2.2.1]
- atpD (G5S37_29115): F0F1 ATP synthase subunit beta [K02112; EC 7.1.2.2, 7.2.2.1]
- G5S37_29100: F0F1 ATP synthase subunit delta [K02113]
- G5S37_29120: F0F1 ATP synthase subunit epsilon [K02114]
- atpG (G5S37_29110): ATP synthase F1 subunit gamma [K02115]
- G5S37_04665: cytochrome C oxidase subunit I [K02274; EC 7.1.1.9]
- G5S37_04695: cytochrome c oxidase subunit II [K02275; EC 7.1.1.9]
- G5S37_04675: heme-copper oxidase subunit III [K02276; EC 7.1.1.9]
- G5S37_04680: cytochrome C oxidase subunit IV family protein [K02277; EC 7.1.1.9]
- nagB (G5S37_07325): glucosamine-6-phosphate deaminase [K02564; EC 3.5.99.6]
- waaF (G5S37_04275): lipopolysaccharide heptosyltransferase II [K02843; EC 2.4.99.24]
- G5S37_12030: glycosyltransferase family 9 protein [K02849; EC 2.4.99.25]
- G5S37_27695: glycosyltransferase family 9 protein [K02849; EC 2.4.99.25]
- G5S37_02235: NAD(P)/FAD-dependent oxidoreductase [K03885; EC 1.6.5.9]
- G5S37_26040: FAD-dependent oxidoreductase [K03885; EC 1.6.5.9]
- G5S37_25365: hypothetical protein [K05366; EC 2.4.99.28, 3.4.16.4]
- G5S37_29325: hypothetical protein [K05366; EC 2.4.99.28, 3.4.16.4]
- pbpC (G5S37_14920): penicillin-binding protein 1C [K05367; EC 2.4.99.28]
- pbpC (G5S37_26420): penicillin-binding protein 1C [K05367; EC 2.4.99.28]
- mrdA (G5S37_03320): penicillin-binding protein 2 [K05515; EC 3.4.16.4]
- G5S37_13075: hypothetical protein [K05515; EC 3.4.16.4]
- G5S37_14325: hypothetical protein [K05515; EC 3.4.16.4]
- G5S37_13845: D-alanyl-D-alanine carboxypeptidase [K07258; EC 3.4.16.4]
- G5S37_21860: D-alanyl-D-alanine carboxypeptidase [K07258; EC 3.4.16.4]
- G5S37_24280: D-alanyl-D-alanine carboxypeptidase [K07258; EC 3.4.16.4]
- G5S37_26015: D-alanyl-D-alanine carboxypeptidase [K07258; EC 3.4.16.4]
- crtI (G5S37_15655): phytoene desaturase [K10210; EC 1.14.99.44]
- ccoN (G5S37_12690): cytochrome-c oxidase, cbb3-type subunit I [K15862; EC 7.1.1.9]
- G5S37_11425: DoxX family membrane protein [K16937; EC 1.8.5.2]
- G5S37_27530: hypothetical protein [K21162]
- G5S37_24600: LLM class flavin-dependent oxidoreductase [K26058; EC 1.14.14.181]

Modules complete in this genome:
- Lysine biosynthesis, DAP aminotransferase pathway, aspartate => lysine (M00527)
- Valine/isoleucine biosynthesis, pyruvate => valine / 2-oxobutanoate => isoleucine (M00019)
- Cysteine biosynthesis, serine => cysteine (M00021)
- Tetrahydrofolate biosynthesis, GTP => THF (M00126)
- Ornithine biosynthesis, glutamate => ornithine (M00028)
- Adenine ribonucleotide biosynthesis, IMP => ADP,ATP (M00049)
- Guanine ribonucleotide biosynthesis, IMP => GDP,GTP (M00050)
- Pyrimidine ribonucleotide biosynthesis, UMP => UDP/UTP,CDP/CTP (M00052)
- Deoxyribonucleotide biosynthesis, ADP/GDP/CDP/UDP => dATP/dGTP/dCTP/dUTP (M00053)
- beta-Oxidation, acyl-CoA synthesis (M00086)
- NADH:quinone oxidoreductase, prokaryotes (M00144)
- Citrate cycle, first carbon oxidation, oxaloacetate => 2-oxoglutarate (M00010)
- Citrate cycle, second carbon oxidation, 2-oxoglutarate => oxaloacetate (M00011)
- Glycolysis, core module involving three-carbon compounds (M00002)
- Gluconeogenesis, oxaloacetate => fructose-6P (M00003)
- Pentose phosphate pathway (Pentose phosphate cycle) (M00004)
- PRPP biosynthesis, ribose-5P => PRPP (M00005)
- Pentose phosphate pathway, oxidative phase, glucose-6P => ribulose-5P (M00006)
- Glycolysis (Embden-Meyerhof pathway), glucose => pyruvate (M00001)
- Pentose phosphate pathway, non-oxidative phase, fructose-6P => ribose-5P (M00007)
- Citrate cycle (TCA cycle, Krebs cycle) (M00009)
- Proline biosynthesis, glutamate => proline (M00015)
- Threonine biosynthesis, aspartate => homoserine => threonine (M00018)
- Biotin biosynthesis, pimeloyl-ACP/CoA => biotin (M00123)
- Lycopene biosynthesis, geranylgeranyl-PP => lycopene (M00097)
- Assimilatory sulfate reduction, sulfate => H2S (M00176)
- Cytochrome c oxidase, prokaryotes (M00155)
- UDP-Glc biosynthesis, Glc => UDP-Glc (M00549)
- Glycine cleavage system (M00621)
- Isoleucine biosynthesis, threonine => 2-oxobutanoate => isoleucine (M00570)
- F-type ATPase, prokaryotes and chloroplasts (M00157)
- Phosphate acetyltransferase-acetate kinase pathway, acetyl-CoA => acetate (M00579)
- Leucine biosynthesis, 2-oxoisovalerate => 2-oxoisocaproate (M00432)
- Fatty acid biosynthesis, initiation (M00082)
- Fatty acid biosynthesis, elongation (M00083)
- CAM (Crassulacean acid metabolism), dark (M00168)
- Pyruvate oxidation, pyruvate => acetyl-CoA (M00307)
- Phosphatidylcholine (PC) biosynthesis, PE => PC (M00091)
- Phosphatidylethanolamine (PE) biosynthesis, PA => PS => PE (M00093)
- Arginine biosynthesis, ornithine => arginine (M00844)
- dTDP-L-Rha biosynthesis, Glc-1P => dTDP-L-Rha (M00793)
- Glycogen biosynthesis, glucose-1P => glycogen/starch (M00854)
- Molybdenum cofactor biosynthesis, GTP => molybdenum cofactor (M00880)
- Proline degradation, proline => glutamate (M00970)
- UDP-GlcNAc biosynthesis, prokaryotes, Fru-6P => UDP-GlcNAc (M00909)
- GDP-L-Fuc biosynthesis, GDP-Man => GDP-L-Fuc (M01016)
- PreQ1 biosynthesis, GTP => 7-Aminomethyl-7-deazaguanine (M00988)
- UDP-GlcA/GalA biosynthesis, UDP-Glc => UDP-GlcA => UDP-GalA (M00999)
- Ornithine-ammonia cycle (M00978)

Related pathways:
- Glycolysis / Gluconeogenesis; Citrate cycle (TCA cycle); Pentose phosphate pathway; Pentose and glucuronate interconversions; Fructose and mannose metabolism; Galactose metabolism; Ascorbate and aldarate metabolism; Fatty acid biosynthesis; Fatty acid elongation; Fatty acid degradation; Steroid biosynthesis; Ubiquinone and other terpenoid-quinone biosynthesis; Oxidative phosphorylation; Arginine biosynthesis; Purine metabolism; Pyrimidine metabolism; Alanine, aspartate and glutamate metabolism; Glycine, serine and threonine metabolism; Monobactam biosynthesis; Cysteine and methionine metabolism; Valine, leucine and isoleucine degradation; Valine, leucine and isoleucine biosynthesis; Lysine biosynthesis; Lysine degradation; Arginine and proline metabolism; Carbapenem biosynthesis; Histidine metabolism; Tyrosine metabolism; Phenylalanine metabolism; Chlorocyclohexane and chlorobenzene degradation; Benzoate degradation; Fluorobenzoate degradation; Tryptophan metabolism; Phenylalanine, tyrosine and tryptophan biosynthesis; Novobiocin biosynthesis; beta-Alanine metabolism; Taurine and hypotaurine metabolism; Selenocompound metabolism; Cyanoamino acid metabolism; D-Amino acid metabolism; Glutathione metabolism; Starch and sucrose metabolism; Other glycan degradation; Amino sugar and nucleotide sugar metabolism; Streptomycin biosynthesis; Polyketide sugar unit biosynthesis; Acarbose and validamycin biosynthesis; Lipopolysaccharide biosynthesis; O-Antigen nucleotide sugar biosynthesis; O-Antigen repeat unit biosynthesis; Exopolysaccharide biosynthesis; Peptidoglycan biosynthesis; Teichoic acid biosynthesis; Glycerolipid metabolism; Inositol phosphate metabolism; Glycerophospholipid metabolism; alpha-Linolenic acid metabolism; Sphingolipid metabolism; Pyruvate metabolism; Xylene degradation; Toluene degradation; Chloroalkane and chloroalkene degradation; Naphthalene degradation; Aminobenzoate degradation; Glyoxylate and dicarboxylate metabolism; Nitrotoluene degradation; Propanoate metabolism; Styrene degradation; Butanoate metabolism; C5-Branched dibasic acid metabolism; One carbon pool by folate; Methane metabolism; Carbon fixation by Calvin cycle; Other carbon fixation pathways; Thiamine metabolism; Riboflavin metabolism; Vitamin B6 metabolism; Nicotinate and nicotinamide metabolism; Pantothenate and CoA biosynthesis; Biotin metabolism; Lipoic acid metabolism; Folate biosynthesis; Atrazine degradation; Porphyrin metabolism; Terpenoid backbone biosynthesis; Carotenoid biosynthesis; Pinene, camphor and geraniol degradation; Sesquiterpenoid and triterpenoid biosynthesis; Nitrogen metabolism; Sulfur metabolism; Caprolactam degradation; Biosynthesis of unsaturated fatty acids; Biosynthesis of vancomycin group antibiotics; Biosynthesis of enediyne antibiotics
